AGORA2 Staphylococcus epidermidis 41tr: Folate metabolism
Organism: Staphylococcus epidermidis 41tr
24 reactions and 19 genes.

1. 4-amino-4-deoxychorismate synthase, EC 2.6.1.85
   chorismate + L-glutamine => 4-amino-4-deoxychorismate + L-glutamate  (cytosol)
   Genes: 1294271.3.2590_21.peg or 1294271.3.2591_22.peg

2. 4-aminobenzoate synthase, EC 4.1.3.38
   4-amino-4-deoxychorismate => 4-Aminobenzoate + proton + Pyruvate  (cytosol)
   Genes: 1294271.3.2592.peg

3. dihydropteroate synthase, EC 2.5.1.15
   2-Amino-4-hydroxy-6-hydroxymethyl-7,8-dihydropteridine + 4-Aminobenzoate => Dihydropteroate + Water  (cytosol)
   Genes: H700_RS08825

4. dihydrofolate synthase, EC 6.3.2.12
   ATP + Dihydropteroate + L-glutamate => ADP + 7,8-Dihydrofolate + proton + hydrogenphosphate  (cytosol)
   Genes: 1294271.3.326_11_19.peg

5. dihydrofolate reductase, EC 1.5.1.3
   7,8-Dihydrofolate + Nicotinamide adenine dinucleotide phosphate <=> Folate + Nicotinamide adenine dinucleotide phosphate - reduced  (cytosol)
   Genes: H700_RS13065

6. Dihydrofolate Reductase, EC 1.5.1.3
   7,8-Dihydrofolate + proton + Nicotinamide adenine dinucleotide phosphate - reduced <=> Nicotinamide adenine dinucleotide phosphate + 5,6,7,8-Tetrahydrofolate  (cytosol)
   Genes: 1294271.3.2702_12.peg

7. TetrahydrofolateL-glutamate gamma-ligase (ADP-forming), EC 6.3.2.17
   ATP + L-glutamate + 5,6,7,8-Tetrahydrofolate => ADP + proton + hydrogenphosphate + Tetrahydrofolyl-[Glu](2)  (cytosol)
   Genes: 1294271.3.326_11_19.peg

8. Formate-Tetrahydrofolate Ligase, EC 6.3.2.17
   ATP + Formate + 5,6,7,8-Tetrahydrofolate => 10-Formyltetrahydrofolate + ADP + hydrogenphosphate  (cytosol)
   Genes: H700_RS04045 or H700_RS04050

9. Folylpolyglutamate Synthetase (10Fthf), EC 6.3.2.17
   10-Formyltetrahydrofolate + ATP + 4 L-glutamate => 10-formyltetrahydrofolate-[Glu](5) + ADP + 3 Water + proton + hydrogenphosphate  (cytosol)
   Genes: H700_RS01535 and H700_RS01535

10. Methenyltetrahydrofolate Cyclohydrolase, EC 3.5.4.9
   Water + 5,10-Methenyltetrahydrofolate <=> 10-Formyltetrahydrofolate + proton  (cytosol)
   Genes: (H700_RS04050 or H700_RS04045) or (H700_RS04280 and H700_RS04280)

11. dihydropteroate synthase, EC 2.5.1.15
   2-Amino-4-hydroxy-6-hydroxymethyl-7,8-dihydropteridine diphosphate + 4-Aminobenzoate => Dihydropteroate + Diphosphate  (cytosol)
   Genes: 1294271.3.1834.peg

12. alkaline phosphatase (Dihydroneopterin), EC 3.1.3.1
   7,8-dihydroneopterin 3-triphosphate(4-) + 3 Water => Dihydroneopterin + 2 proton + 3 hydrogenphosphate  (cytosol)
   Genes: H700_RS11910

13. dihydroneopterin aldolase, EC 4.1.2.25
   Dihydroneopterin => 2-Amino-4-hydroxy-6-hydroxymethyl-7,8-dihydropteridine + glycolaldehyde  (cytosol)
   Genes: 1294271.3.1833_7.peg

14. 2-amino-4-hydroxy-6-hydroxymethyldihydropteridine diphosphokinase, EC 2.7.6.3
   2-Amino-4-hydroxy-6-hydroxymethyl-7,8-dihydropteridine + ATP => 2-Amino-4-hydroxy-6-hydroxymethyl-7,8-dihydropteridine diphosphate + AMP + proton  (cytosol)
   Genes: 1294271.3.1832.peg

15. Meso-diaminopimelate D-dehydrogenase, EC 1.4.1.16
   meso-2,6-Diaminoheptanedioate + Water + Nicotinamide adenine dinucleotide phosphate <=> proton + L-2-Amino-6-oxopimelate + Nicotinamide adenine dinucleotide phosphate - reduced + Ammonium  (cytosol)
   Genes: 1294271.3.1474.peg

16. Dihydroneopterin triphosphate pyrophosphatase, EC 3.6.1.-
   7,8-dihydroneopterin 3-triphosphate(4-) + Water => Dihydroneopterin monophosphate + proton + Diphosphate  (cytosol)

17. Dihydroneopterin monophosphate dephosphorylase, EC 3.6.1.-
   Dihydroneopterin monophosphate + Water => Dihydroneopterin + hydrogenphosphate  (cytosol)

18. 5-Formethyltetrahydrofolate Cyclo-Ligase, EC 6.3.3.2
   5-formyltetrahydrofolate(2-) + ATP => ADP + 5,10-Methenyltetrahydrofolate + hydrogenphosphate  (cytosol)
   Genes: H700_RS00830

19. Methylenetetrahydrofolate Dehydrogenase (NADP), EC 1.5.1.5
   5,10-Methylenetetrahydrofolate + Nicotinamide adenine dinucleotide phosphate <=> 5,10-Methenyltetrahydrofolate + Nicotinamide adenine dinucleotide phosphate - reduced  (cytosol)
   Genes: H700_RS04280 and H700_RS04280

20. methylenetetrahydrofolate reductase NADPH2, EC 1.5.1.20
   5-Methyltetrahydrofolate + Nicotinamide adenine dinucleotide phosphate <=> 2 proton + 5,10-Methylenetetrahydrofolate + Nicotinamide adenine dinucleotide phosphate - reduced  (cytosol)
   Genes: H700_RS03475

21. GTP 7, 8-8, 9-Dihydrolase, EC 3.5.4.16
   GTP + Water => Formamidopyrimidine nucleoside triphosphate  (cytosol)
   Genes: H700_RS05320

22. Formamidopyrimidine Nucleoside Triphosphate 7, 8-8, 9-Dihydrolase, EC 3.5.4.16
   Formamidopyrimidine nucleoside triphosphate + Water => 2,5-Diaminopyrimidine nucleoside triphosphate + Formate + proton  (cytosol)
   Genes: H700_RS05320

23. GTP 7, 8-8, 9-Dihydrolase, EC 3.5.4.16
   2,5-Diaminopyrimidine nucleoside triphosphate => 2,5-Diamino-6-(5-triphosphoryl-3,4-trihydroxy-2-oxopentyl)- amino-4-oxopyrimidine  (cytosol)
   Genes: H700_RS05320

24. 2-Amino-4-Hydroxy-6- (Erythro-1, 2, 3-Trihydroxypropyl) Dihydropteridine Triphosphate 7, 8-8, 9-Dihydrolase, EC 3.5.4.16
   7,8-dihydroneopterin 3-triphosphate(4-) + Water => 2,5-Diamino-6-(5-triphosphoryl-3,4-trihydroxy-2-oxopentyl)- amino-4-oxopyrimidine  (cytosol)
   Genes: H700_RS05320

Genes: 1294271.3.2592.peg, 1294271.3.2590_21.peg, 1294271.3.2591_22.peg, H700_RS11910, 1294271.3.1474.peg, H700_RS13065, 1294271.3.2702_12.peg, 1294271.3.326_11_19.peg, 1294271.3.1833_7.peg, H700_RS08825, 1294271.3.1834.peg, H700_RS01535, H700_RS00830, H700_RS04045, H700_RS04050, 1294271.3.1832.peg, H700_RS03475, H700_RS04280, H700_RS05320